# De Novo Triacylglycerol Biosynthesis TG(21:0/17:0/i-13:0) (SMP0102216, PW103256)

Organism: Mus musculus
Category: Metabolic

## Steps
1. NADH + Dihydroxyacetone phosphate + Hydrogen Ion => NAD + Glycerol 3-phosphate; catalyst: Glycerol-3-phosphate dehydrogenase [NAD(+)], cytoplasmic (Gpd1)
2. Heneicosanoyl-CoA + Glycerol 3-phosphate => Coenzyme A + LPA(21:0/0:0); catalyst: Glycerol-3-phosphate acyltransferase 1, mitochondrial (Gpam)
3. Transport: LPA(21:0/0:0) [Mitochondrial Outer Membrane] => LPA(21:0/0:0) [Endoplasmic Reticulum Membrane]
4. Heptadecanoyl-CoA + LPA(21:0/0:0) => Coenzyme A + PA(21:0/17:0); catalyst: 1-acyl-sn-glycerol-3-phosphate acyltransferase beta (Agpat2)
5. PA(21:0/17:0) + Water => DG(21:0/17:0/0:0) + Phosphate; catalyst: Phosphatidate phosphatase LPIN1 (Lpin1)
6. DG(21:0/17:0/0:0) + Isotridecanoyl-CoA => Coenzyme A + TG(21:0/17:0/i-13:0); catalyst: Diacylglycerol O-acyltransferase 1 (Dgat1)

## Linked pathways
Glycolysis via Dihydroxyacetone phosphate

## Proteins
Diacylglycerol O-acyltransferase 1 (Dgat1, Q9Z2A7); Glycerol-3-phosphate acyltransferase 1, mitochondrial (Gpam, Q61586); Phosphatidate phosphatase LPIN1 (Lpin1, Q91ZP3); 1-acyl-sn-glycerol-3-phosphate acyltransferase beta (Agpat2, Q8K3K7); Glycerol-3-phosphate dehydrogenase [NAD(+)], cytoplasmic (Gpd1, P13707)

## Metabolites
Coenzyme A; DG(21:0/17:0/0:0); Dihydroxyacetone phosphate; Glycerol 3-phosphate; Heneicosanoyl-CoA; Heptadecanoyl-CoA; Hydrogen Ion; Isotridecanoyl-CoA; LPA(21:0/0:0); NAD; NADH; PA(21:0/17:0); Phosphate; TG(21:0/17:0/i-13:0); Water

## Description
A triglyceride (TG, triacylglycerol, TAG, or triacylglyceride) is an ester derived from glycerol and three fatty acids. Triglycerides are the main constituents of body fat in humans and other animals, as well as vegetable fat. They are also present in the blood to enable the bidirectional transference of adipose fat and blood glucose from the liver, and are a major component of human skin oils (Wikipedia). De novo biosynthesis of triglycerides is also known as the phosphatidic acid pathway, and it is mainly associated with the liver and adipose tissue. All membrane-localized enzymes are coloured dark green in the image. First, dihydroxyacetone phosphate (or glycerone phosphate) from glycolysis is used by the cytosolic enzyme glycerol-3-phosphate dehydrogenase [NAD(+)] to synthesize sn-glycerol 3-phosphate. Second, the mitochondrial outer membrane enzyme glycerol-3-phosphate acyltransferase esterifies an acyl-group to the sn-1 position of sn-glycerol 3-phosphate to form 1-acyl-sn-glycerol 3-phosphate (lysophosphatidic acid or LPA). The next three steps are localized to the endoplasmic reticulum membrane. The enzyme 1-acyl-sn-glycerol-3-phosphate acyltransferase converts LPA into phosphatidic acid (1,2-diacyl-sn-glycerol 3-phosphate) by esterifying an acyl-group to the sn-2 position of the glycerol backbone. Next, magnesium-dependent phosphatidate phosphatase catalyzes the conversion of phosphatidic acid into diacylglycerol. Last, the enzyme diacylglycerol O-acyltransferase synthesizes triacylglycerol from diacylglycerol and a fatty acyl-CoA.